AGORA 1.03 Clostridium sp M62/1: Propanoate metabolism
Organism: Clostridium sp M62/1
3 reactions and 3 genes.

1. 2-Oxobutanoate formate lyase (OBTFL), EC 2.3.1, 2.3.1.54
   2-Oxobutanoate + CoA => Formate + Propanoyl-CoA  (cytosol)
   Genes: 411486.3.peg.3322

2. Phosphate acetyltransferase (PTA2), EC 2.3.1.222, 2.3.1.8
   phosphate + Propanoyl-CoA => CoA + Propanoyl phosphate  (cytosol)
   Genes: 411486.3.peg.196

3. Propionate kinase (PPAKr), EC 2.7.2.15
   ADP + Propanoyl phosphate <=> ATP + propionate  (cytosol)
   Genes: 411486.3.peg.195

Genes: 411486.3.peg.3322, 411486.3.peg.195, 411486.3.peg.196